Gut microbiome atlas model msp_0896: Terpenoid backbone biosynthesis
Organism: Candidatus Methanomassiliicoccus intestinalis (metagenomic species pangenome msp_0896)
14 reactions.
The model file names no subsystems; reactions are grouped by the subsystem or pathway that their identifiers have in BiGG, VMH, KEGG or MetaCyc, so a group may be only a fragment of its pathway.

1. (R)-Mevalonate:NADP+ oxidoreductase (CoA acylating), EC 1.1.1.34
   2 NADP + CoA + Mevalonic acid <-> 2 NADPH + 2 H+ + HMG-CoA  (cytosol)

2. ATP:(R)-mevalonate 5-phosphotransferase, EC 2.7.1.36
   ATP + Mevalonic acid -> ADP + 5-phosphomevalonate  (cytosol)

3. ATP:(R)-5-phosphomevalonate phosphotransferase, EC 2.7.4.2
   ATP + 5-phosphomevalonate <-> ADP + 5-diphosphomevalonate  (cytosol)

4. ATP:(R)-5-diphosphomevalonate carboxy-lyase (dehydrating), EC 4.1.1.33
   ATP + 5-diphosphomevalonate -> ADP + Phosphate + CO2 + Isopentenyldiphosphate  (cytosol)

5. Isopentenyl-diphosphate delta3-delta2-isomerase, EC 5.3.3.2
   Isopentenyldiphosphate <-> DMAPP  (cytosol)

6. Dimethylallyl-diphosphate:isopentenyl-diphosphate, EC 2.5.1.1, 2.5.1.10, 2.5.1.29
   Isopentenyldiphosphate + DMAPP -> PPi + Geranyldiphosphate  (cytosol)

7. Geranyl-diphosphate:isopentenyl-diphosphate geranyltrans-transferase, EC 2.5.1.1, 2.5.1.10, 2.5.1.29
   Isopentenyldiphosphate + Geranyldiphosphate -> PPi + Farnesyldiphosphate  (cytosol)

8. trans,trans-Farnesyl-diphosphate:isopentenyl-diphosphate, EC 2.5.1.29
   Isopentenyldiphosphate + Farnesyldiphosphate -> PPi + Geranylgeranyl diphosphate  (cytosol)

9. rxn01487, EC 1.3.1.83
   3 NADPH + 3 H+ + Geranylgeranyl diphosphate -> 3 NADP + Phytyl diphosphate  (cytosol)

10. Undecaprenyl diphosphate synthase, EC 2.5.1.31
   8 Isopentenyldiphosphate + Farnesyldiphosphate -> 8 PPi + Bactoprenyl diphosphate  (cytosol)

11. 1-Deoxy-D-xylulose-5-phosphate isomeroreductase, EC 1.1.1.267
   NADP + 2-C-methyl-D-erythritol4-phosphate <-> NADPH + H+ + 1-deoxy-D-xylulose5-phosphate  (cytosol)

12. (E)-4-hydroxy-3-methylbut-2-en-1-yl-diphosphate:oxidized ferredoxinoxidoreductase (hydrating), EC 1.17.7.1
   2-C-methyl-D-erythritol2-4-cyclodiphosphate + 2 Reducedferredoxin <-> H2O + 1-Hydroxy-2-methyl-2-butenyl 4-diphosphate + 2 Oxidizedferredoxin  (cytosol)

13. isopentenyl-diphosphate:NAD(P)+ oxidoreductase, EC 1.17.1.2
   NADPH + H+ + 1-Hydroxy-2-methyl-2-butenyl 4-diphosphate -> H2O + NADP + Isopentenyldiphosphate  (cytosol)

14. 1-hydroxy-2-methyl-2-(E)-butenyl 4-diphosphate reductase (dmpp), EC 1.17.1.2
   NADH + H+ + 1-Hydroxy-2-methyl-2-butenyl 4-diphosphate -> H2O + NAD + DMAPP  (cytosol)